ectoine biosynthesis in an organism that the file does not name
Subsystem of halo_metacycmodel_100 (Halo-GEM), a genome-scale metabolic model of an organism that the file does not name. It holds 5 reactions and 5 genes.

reaction | equation | compartment | EC | gene rule | PMID
ASPARTATEKIN-RXN: aspartate kinase;aspartokinase | ATP + L-aspartate -> ADP + L-aspartyl-4-phosphate | system | 2.7.2.4 | TD01GL000741 | -
ASPARTATE-SEMIALDEHYDE-DEHYDROGENASE-RXN: aspartate semialdehyde dehydrogenase;aspartate-beta-semialdehyde dehydrogenase;aspartate-semialdehyde dehydrogenase | L-aspartate 4-semialdehyde + NADP+ + phosphate <-> L-aspartyl-4-phosphate + NADPH + H+ | system | 1.2.1.11 | TD01GL001630 | -
R102-RXN: diaminobutanoate acetyltransferase | acetyl-CoA + L-2,4-diaminobutanoate <-> CoA + (2S)-4-acetamido-2-aminobutanoate + H+ | system | 2.3.1.178 | TD01GL001859 | -
R103-RXN: ectoine synthase | (2S)-4-acetamido-2-aminobutanoate -> ectoine + H2O | system | 4.2.1.108 | TD01GL001857 | -
R101-RXN: diaminobutyrate aminotransferase;L-2,4-diaminobutyrate:2-ketoglutarate 4-aminotransferase;diaminobutyrate--2-oxoglutarate transaminase;diaminobutyratemdash2-oxoglutarate transaminase;diaminobutyrate-2-oxoglutarate transaminase;L-2,4-diaminobutyrate aminotransferase | 2-oxoglutarate + L-2,4-diaminobutanoate <-> L-glutamate + L-aspartate 4-semialdehyde | system | 2.6.1.76 | TD01GL001858 | -

Genes: TD01GL000741, TD01GL001630, TD01GL001857, TD01GL001859, TD01GL001858